Fatty acid synthesis in Staphylococcus aureus M1010
Subsystem of AGORA2 Staphylococcus aureus M1010, a genome-scale metabolic model of Staphylococcus aureus M1010, version 2.01. It holds 124 reactions and 11 genes.

- 2-methylpropionyl-ACP,isobutyryl-ACP + H+ + Malonyl-[acyl-carrier protein] => 4-methyl-3-oxo-pentanoyl-ACP + acyl carrier protein + CO2 in the cytosol. 2-methylpropionyl-ACPmalonyl-[acyl-carrier-protein] C-acyltransferase (decarboxylating) (EC 2.3.1.41), encoded by U53_RS06180 and U53_RS06185.
- 4-methyl-3-oxo-pentanoyl-ACP + H+ + NADPH <=> 4-methyl-3-hydroxy-pentanoyl-ACP + NADP+ in the cytosol. 4-methyl-3-oxo-pentanoyl-ACPNADP+ oxidoreductase (EC 1.1.1.100), encoded by U53_RS07675.
- 3-methylbutanoyl-ACP,isovaleryl-ACP + H+ + Malonyl-[acyl-carrier protein] => 5-methyl-3-oxo-hexanoyl-ACP + acyl carrier protein + CO2 in the cytosol. 3-methylbutanoyl-ACPmalonyl-[acyl-carrier-protein] C-acyltransferase (decarboxylating) (EC 2.3.1.41), encoded by U53_RS06180 and U53_RS06185.
- 5-methyl-3-oxo-hexanoyl-ACP + H+ + NADPH <=> 5-methyl-3-hydroxy-hexanoyl-ACP + NADP+ in the cytosol. 5-methyl-3-oxo-hexanoyl-ACPNADP+ oxidoreductase (EC 1.1.1.100), encoded by U53_RS07675.
- 5-methyl-3-hydroxy-hexanoyl-ACP => 5-methyl-trans-hex-2-enoyl-ACP + H2O in the cytosol. 5-methyl-3-hydroxy-hexanoyl-ACP hydro-lyase (EC 4.2.1.59), no gene assigned.
- 5-methyl-trans-hex-2-enoyl-ACP + H+ + NADH => 5-methyl-hexanoyl-ACP + NAD+ in the cytosol. 5-methyl-trans-hex-2-enoyl-ACPNAD+ oxidoreductase (A-specific) (EC 1.3.1.9), encoded by U53_RS06315.
- 5-methyl-hexanoyl-ACP + H+ + Malonyl-[acyl-carrier protein] => 7-methyl-3-oxo-octanoyl-ACP + acyl carrier protein + CO2 in the cytosol. 5-methyl-hexanoyl-ACPmalonyl-[acyl-carrier-protein] C-acyltransferase (decarboxylating) (EC 2.3.1.41), encoded by U53_RS06185 and U53_RS06180.
- 7-methyl-3-oxo-octanoyl-ACP + H+ + NADPH <=> 7-methyl-3-hydroxy-octanoyl-ACP + NADP+ in the cytosol. 7-methyl-3-oxo-octanoyl-ACPNADP+ oxidoreductase (EC 1.1.1.100), encoded by U53_RS07675.
- 7-methyl-3-hydroxy-octanoyl-ACP => 7-methyl-trans-oct-2-enoyl-ACP + H2O in the cytosol. 7-methyl-3-hydroxy-octanoyl-ACP hydro-lyase (EC 4.2.1.59), no gene assigned.
- 7-methyl-trans-oct-2-enoyl-ACP + H+ + NADH => 7-methyl-octanoyl-ACP + NAD+ in the cytosol. 7-methyl-trans-oct-2-enoyl-ACPNAD+ oxidoreductase (A-specific) (EC 1.3.1.9), encoded by U53_RS06315.
- 7-methyl-octanoyl-ACP + H+ + Malonyl-[acyl-carrier protein] => 9-methyl-3-oxo-decanoyl-ACP + acyl carrier protein + CO2 in the cytosol. 7-methyl-octanoyl-ACPmalonyl-[acyl-carrier-protein] C-acyltransferase (decarboxylating) (EC 2.3.1.41), encoded by U53_RS06180 and U53_RS06185.
- 9-methyl-3-oxo-decanoyl-ACP + H+ + NADPH <=> 9-methyl-3-hydroxy-decanoyl-ACP + NADP+ in the cytosol. 9-methyl-3-oxo-decanoyl-ACPNADP+ oxidoreductase (EC 1.1.1.100), encoded by U53_RS07675.
- 9-methyl-3-hydroxy-decanoyl-ACP => 9-methyl-trans-dec-2-enoyl-ACP + H2O in the cytosol. 9-methyl-3-hydroxy-decanoyl-ACP hydro-lyase (EC 4.2.1.59), no gene assigned.
- 9-methyl-trans-dec-2-enoyl-ACP + H+ + NADH => 9-methyl-decanoyl-ACP + NAD+ in the cytosol. 9-methyl-trans-dec-2-enoyl-ACPNAD+ oxidoreductase (A-specific) (EC 1.3.1.9), encoded by U53_RS06315.
- 9-methyl-decanoyl-ACP + H+ + Malonyl-[acyl-carrier protein] => 11-methyl-3-oxo-dodecanoyl-ACP + acyl carrier protein + CO2 in the cytosol. 9-methyl-decanoyl-ACPmalonyl-[acyl-carrier-protein] C-acyltransferase (decarboxylating) (EC 2.3.1.41), encoded by U53_RS06185 and U53_RS06180.
- 11-methyl-3-oxo-dodecanoyl-ACP + H+ + NADPH <=> 11-methyl-3-hydroxy-dodecanoyl-ACP + NADP+ in the cytosol. 11-methyl-3-oxo-dodecanoyl-ACPNADP+ oxidoreductase (EC 1.1.1.100), encoded by U53_RS07675.
- 11-methyl-3-hydroxy-dodecanoyl-ACP => 11-methyl-trans-dodec-2-enoyl-ACP + H2O in the cytosol. 11-methyl-3-hydroxy-dodecanoyl-ACP hydro-lyase (EC 4.2.1.59), no gene assigned.
- 11-methyl-trans-dodec-2-enoyl-ACP + H+ + NADH => 11-methyl-dodecanoyl-ACP + NAD+ in the cytosol. 11-methyl-trans-dodec-2-enoyl-ACPNAD+ oxidoreductase (A-specific) (EC 1.3.1.9), encoded by U53_RS06315.
- 11-methyl-dodecanoyl-ACP + H+ + Malonyl-[acyl-carrier protein] => 13-methyl-3-oxo-tetra-decanoyl-ACP + acyl carrier protein + CO2 in the cytosol. 11-methyl-dodecanoyl-ACPmalonyl-[acyl-carrier-protein] C-acyltransferase (decarboxylating) (EC 2.3.1.41), encoded by U53_RS06185 and U53_RS06180.
- 13-methyl-3-oxo-tetra-decanoyl-ACP + H+ + NADPH <=> 13-methyl-3-hydroxy-tetra-decanoyl-ACP + NADP+ in the cytosol. 13-methyl-3-oxo-tetra-decanoyl-ACPNADP+ oxidoreductase (EC 1.1.1.100), encoded by U53_RS07675.
- 13-methyl-3-hydroxy-tetra-decanoyl-ACP => 13-methyl-trans-tetra-dec-2-enoyl-ACP + H2O in the cytosol. 13-methyl-3-hydroxy-tetra-decanoyl-ACP hydro-lyase (EC 4.2.1.59), no gene assigned.
- 13-methyl-trans-tetra-dec-2-enoyl-ACP + H+ + NADH => 13-methyl-tetra-decanoyl-ACP + NAD+ in the cytosol. 13-methyl-trans-tetra-dec-2-enoyl-ACPNAD+ oxidoreductase (A-specific) (EC 1.3.1.9), encoded by U53_RS06315.
- 13-methyl-tetra-decanoyl-ACP + H+ + Malonyl-[acyl-carrier protein] => 15-methyl-3-oxo-hexa-decanoyl-ACP + acyl carrier protein + CO2 in the cytosol. 13-methyl-tetra-decanoyl-ACPmalonyl-[acyl-carrier-protein] C-acyltransferase (decarboxylating) (EC 2.3.1.41), encoded by U53_RS06185 and U53_RS06180.
- 15-methyl-3-oxo-hexa-decanoyl-ACP + H+ + NADPH <=> 15-methyl-3-hydroxy-hexa-decanoyl-ACP + NADP+ in the cytosol. 15-methyl-3-oxo-hexa-decanoyl-ACPNADP+ oxidoreductase (EC 1.1.1.100), encoded by U53_RS07675.
- 15-methyl-3-hydroxy-hexa-decanoyl-ACP => 15-methyl-trans-hexa-dec-2-enoyl-ACP + H2O in the cytosol. 15-methyl-3-hydroxy-hexa-decanoyl-ACP hydro-lyase (EC 4.2.1.59), no gene assigned.
- 15-methyl-trans-hexa-dec-2-enoyl-ACP + H+ + NADH => 15-methyl-hexa-decanoyl-ACP + NAD+ in the cytosol. 15-methyl-trans-hexa-dec-2-enoyl-ACPNAD+ oxidoreductase (A-specific) (EC 1.3.1.9), encoded by U53_RS06315.
- 2-methylbutanoyl-ACP,2-methylbutyryl-ACP + H+ + Malonyl-[acyl-carrier protein] => 4-methyl-3-oxo-hexanoyl-ACP + acyl carrier protein + CO2 in the cytosol. 4-methyl-3-oxo-hexanoyl-ACPmalonyl-[acyl-carrier-protein] C-acyltransferase (decarboxylating) (EC 2.3.1.41), encoded by U53_RS06185 and U53_RS06180.
- 4-methyl-3-oxo-hexanoyl-ACP + H+ + NADPH <=> 4-methyl-3-hydroxy-hexanoyl-ACP + NADP+ in the cytosol. 4-methyl-3-oxo-hexanoyl-ACPNADP+ oxidoreductase (EC 1.1.1.100), encoded by U53_RS07675.
- 4-methyl-3-hydroxy-hexanoyl-ACP => 4-methyl-trans-hex-2-enoyl-ACP + H2O in the cytosol. 4-methyl-3-hydroxy-hexanoyl-ACP hydro-lyase (EC 4.2.1.59), no gene assigned.
- 4-methyl-trans-hex-2-enoyl-ACP + H+ + NADH => 4-methyl-hexanoyl-ACP + NAD+ in the cytosol. 4-methyl-trans-hex-2-enoyl-ACPNAD+ oxidoreductase (A-specific) (EC 1.3.1.9), encoded by U53_RS06315.
- 4-methyl-hexanoyl-ACP + H+ + Malonyl-[acyl-carrier protein] => 6-methyl-3-oxo-octanoyl-ACP + acyl carrier protein + CO2 in the cytosol. 4-methyl-hexanoyl-ACPmalonyl-[acyl-carrier-protein] C-acyltransferase (decarboxylating) (EC 2.3.1.41), encoded by U53_RS06185 and U53_RS06180.
- 6-methyl-3-oxo-octanoyl-ACP + H+ + NADPH <=> 6-methyl-3-hydroxy-octanoyl-ACP + NADP+ in the cytosol. 6-methyl-3-oxo-octanoyl-ACPNADP+ oxidoreductase (EC 1.1.1.100), encoded by U53_RS07675.
- 6-methyl-3-hydroxy-octanoyl-ACP => 6-methyl-trans-oct-2-enoyl-ACP + H2O in the cytosol. 6-methyl-3-hydroxy-octanoyl-ACP hydro-lyase (EC 4.2.1.59), no gene assigned.
- 6-methyl-trans-oct-2-enoyl-ACP + H+ + NADH => 6-methyl-octanoyl-ACP + NAD+ in the cytosol. 6-methyl-trans-oct-2-enoyl-ACPNAD+ oxidoreductase (A-specific) (EC 1.3.1.9), encoded by U53_RS06315.
- 6-methyl-octanoyl-ACP + H+ + Malonyl-[acyl-carrier protein] => 8-methyl-3-oxo-decanoyl-ACP + acyl carrier protein + CO2 in the cytosol. 6-methyl-octanoyl-ACPmalonyl-[acyl-carrier-protein] C-acyltransferase (decarboxylating) (EC 2.3.1.41), encoded by U53_RS06185 and U53_RS06180.
- 8-methyl-3-oxo-decanoyl-ACP + H+ + NADPH <=> 8-methyl-3-hydroxy-decanoyl-ACP + NADP+ in the cytosol. 8-methyl-3-oxo-decanoyl-ACPNADP+ oxidoreductase (EC 1.1.1.100), encoded by U53_RS07675.
- 8-methyl-3-hydroxy-decanoyl-ACP => 8-methyl-trans-dec-2-enoyl-ACP + H2O in the cytosol. 8-methyl-3-hydroxy-decanoyl-ACP hydro-lyase (EC 4.2.1.59), no gene assigned.
- 8-methyl-trans-dec-2-enoyl-ACP + H+ + NADH => 8-methyl-decanoyl-ACP + NAD+ in the cytosol. 8-methyl-trans-dec-2-enoyl-ACPNAD+ oxidoreductase (A-specific) (EC 1.3.1.9), encoded by U53_RS06315.
- 8-methyl-decanoyl-ACP + H+ + Malonyl-[acyl-carrier protein] => 10-methyl-3-oxo-dodecanoyl-ACP + acyl carrier protein + CO2 in the cytosol. 8-methyl-decanoyl-ACPmalonyl-[acyl-carrier-protein] C-acyltransferase (decarboxylating) (EC 2.3.1.41), encoded by U53_RS06185 and U53_RS06180.
- 10-methyl-3-oxo-dodecanoyl-ACP + H+ + NADPH <=> 10-methyl-3-hydroxy-dodecanoyl-ACP + NADP+ in the cytosol. 10-methyl-3-oxo-dodecanoyl-ACPNADP+ oxidoreductase (EC 1.1.1.100), encoded by U53_RS07675.
- 10-methyl-3-hydroxy-dodecanoyl-ACP => 10-methyl-trans-dodec-2-enoyl-ACP + H2O in the cytosol. 10-methyl-3-hydroxy-dodecanoyl-ACP hydro-lyase (EC 4.2.1.59), no gene assigned.
- 10-methyl-trans-dodec-2-enoyl-ACP + H+ + NADH => 10-methyl-dodecanoyl-ACP + NAD+ in the cytosol. 10-methyl-trans-dodec-2-enoyl-ACPNAD+ oxidoreductase (A-specific) (EC 1.3.1.9), encoded by U53_RS06315.
- 10-methyl-dodecanoyl-ACP + H+ + Malonyl-[acyl-carrier protein] => 12-methyl-3-oxo-tetra-decanoyl-ACP + acyl carrier protein + CO2 in the cytosol. 10-methyl-dodecanoyl-ACPmalonyl-[acyl-carrier-protein] C-acyltransferase (decarboxylating) (EC 2.3.1.41), encoded by U53_RS06185 and U53_RS06180.
- 12-methyl-3-oxo-tetra-decanoyl-ACP + H+ + NADPH <=> 12-methyl-3-hydroxy-tetra-decanoyl-ACP + NADP+ in the cytosol. 12-methyl-3-oxo-tetra-decanoyl-ACPNADP+ oxidoreductase (EC 1.1.1.100), encoded by U53_RS07675.
- 12-methyl-3-hydroxy-tetra-decanoyl-ACP => 12-methyl-trans-tetra-dec-2-enoyl-ACP + H2O in the cytosol. 12-methyl-3-hydroxy-tetra-decanoyl-ACP hydro-lyase (EC 4.2.1.59), no gene assigned.
- 12-methyl-trans-tetra-dec-2-enoyl-ACP + H+ + NADH => 12-methyl-tetra-decanoyl-ACP + NAD+ in the cytosol. 12-methyl-trans-tetra-dec-2-enoyl-ACPNAD+ oxidoreductase (A-specific) (EC 1.3.1.9), encoded by U53_RS06315.
- 12-methyl-tetra-decanoyl-ACP + H+ + Malonyl-[acyl-carrier protein] => 14-methyl-3-oxo-hexa-decanoyl-ACP + acyl carrier protein + CO2 in the cytosol. 12-methyl-tetra-decanoyl-ACPmalonyl-[acyl-carrier-protein] C-acyltransferase (decarboxylating) (EC 2.3.1.41), encoded by U53_RS06185 and U53_RS06180.
- 14-methyl-3-oxo-hexa-decanoyl-ACP + H+ + NADPH <=> 14-methyl-3-hydroxy-hexa-decanoyl-ACP + NADP+ in the cytosol. 14-methyl-3-oxo-hexa-decanoyl-ACPNADP+ oxidoreductase (EC 1.1.1.100), encoded by U53_RS07675.
- 14-methyl-3-hydroxy-hexa-decanoyl-ACP => 14-methyl-trans-hexa-dec-2-enoyl-ACP + H2O in the cytosol. 14-methyl-3-hydroxy-hexa-decanoyl-ACP hydro-lyase (EC 4.2.1.59), no gene assigned.
- 14-methyl-trans-hexa-dec-2-enoyl-ACP + H+ + NADH => 14-methyl-hexa-decanoyl-ACP + NAD+ in the cytosol. 14-methyl-trans-hexa-dec-2-enoyl-ACPNAD+ oxidoreductase (A-specific) (EC 1.3.1.9), encoded by U53_RS06315.
- H+ + NADH + trans-Oct-2-enoyl-CoA => NAD+ + Octanoyl-CoA (n-C8:0CoA) in the cytosol. acyl-CoA dehydrogenase (octanoyl-CoA), reversed (EC 1.3.8.7, 1.3.8.8), encoded by U53_RS15835 or U53_RS12920.
- trans-Dec-2-enoyl-CoA + H+ + NADH => Decanoyl-CoA (n-C10:0CoA) + NAD+ in the cytosol. acyl-CoA dehydrogenase (decanoyl-CoA), reversed (EC 1.3.8.7, 1.3.8.8), encoded by U53_RS15835 or U53_RS12920.
- trans-Dodec-2-enoyl-CoA + H+ + NADH => Dodecanoyl-CoA (n-C12:0CoA) + NAD+ in the cytosol. acyl-CoA dehydrogenase (dodecanoyl-CoA), reversed (EC 1.3.8.7, 1.3.8.8), encoded by U53_RS12920 or U53_RS15835.
- H+ + NADH + trans-Tetradec-2-enoyl-CoA => NAD+ + Tetradecanoyl-CoA (n-C14:0CoA) in the cytosol. acyl-CoA dehydrogenase (tetradecanoyl-CoA), reversed (EC 1.3.8.7, 1.3.8.8), encoded by U53_RS15835 or U53_RS12920.
- H+ + trans-Hexadec-2-enoyl-CoA + NADH => NAD+ + Palmitoyl-CoA (n-C16:0CoA) in the cytosol. acyl-CoA dehydrogenase (hexadecanoyl-CoA), irreversible (EC 1.3.8.7, 1.3.8.8), encoded by U53_RS12920 or U53_RS15835.
- 10-methyl-trans-undec-2-enoyl-ACP + H+ + NADH => 10-methyl-undecanoyl-ACP + NAD+ in the cytosol. 10-methyl-trans-undec-2-enoyl-ACPNAD+ oxidoreductase (A-specific) (EC 1.3.1.9), encoded by U53_RS06315.
- 10-methyl-undecanoyl-ACP + H+ + Malonyl-[acyl-carrier protein] => 12-methyl-3-oxo-tridecanoyl-ACP + acyl carrier protein + CO2 in the cytosol. 10-methyl-undecanoyl-ACPmalonyl-[acyl-carrier-protein] C-acyltransferase (decarboxylating) (EC 2.3.1.41), encoded by U53_RS06185 and U53_RS06180.
- 12-methyl-3-oxo-tridecanoyl-ACP + H+ + NADPH <=> 12-methyl-3-hydroxy-tridecanoyl-ACP + NADP+ in the cytosol. 12-methyl-3-oxo-tridecanoyl-ACPNADP+ oxidoreductase (EC 1.1.1.100), encoded by U53_RS07675.
- 12-methyl-trans-tridec-2-enoyl-ACP + H+ + NADH => 12-methyl-tridecanoyl-ACP + NAD+ in the cytosol. 12-methyl-trans-tridec-2-enoyl-ACPNAD+ oxidoreductase (A-specific) (EC 1.3.1.9), encoded by U53_RS06315.
- 12-methyl-tridecanoyl-ACP + H+ + Malonyl-[acyl-carrier protein] => 14-methyl-3-oxo-pentadecanoyl-ACP + acyl carrier protein + CO2 in the cytosol. 12-methyl-tridecanoyl-ACPmalonyl-[acyl-carrier-protein] C-acyltransferase (decarboxylating) (EC 2.3.1.41), encoded by U53_RS06185 and U53_RS06180.
- 14-methyl-3-oxo-pentadecanoyl-ACP + H+ + NADPH <=> 14-methyl-3-hydroxy-pentadecanoyl-ACP + NADP+ in the cytosol. 14-methyl-3-oxo-pentadecanoyl-ACPNADP+ oxidoreductase (EC 1.1.1.100), encoded by U53_RS07675.
- 14-methyl-trans-pentadec-2-enoyl-ACP + H+ + NADH => 14-methyl-pentadecanoyl-ACP + NAD+ in the cytosol. 14-methyl-trans-pentadec-2-enoyl-ACPNAD+ oxidoreductase (A-specific) (EC 1.3.1.9), encoded by U53_RS06315.
- 4-methyl-trans-pent-2-enoyl-ACP + H+ + NADH => 4-methyl-pentanoyl-ACP + NAD+ in the cytosol. 4-methyl-trans-pent-2-enoyl-ACPNAD+ oxidoreductase (A-specific) (EC 1.3.1.9), encoded by U53_RS06315.
- 4-methyl-pentanoyl-ACP + H+ + Malonyl-[acyl-carrier protein] => 6-methyl-3-oxo-heptanoyl-ACP + acyl carrier protein + CO2 in the cytosol. 4-methyl-pentanoyl-ACPmalonyl-[acyl-carrier-protein] C-acyltransferase (decarboxylating) (EC 2.3.1.41), encoded by U53_RS06185 and U53_RS06180.
- 6-methyl-3-oxo-heptanoyl-ACP + H+ + NADPH <=> 6-methyl-3-hydroxy-heptanoyl-ACP + NADP+ in the cytosol. 6-methyl-3-oxo-heptanoyl-ACPNADP+ oxidoreductase (EC 1.1.1.100), encoded by U53_RS07675.
- 6-methyl-trans-hept-2-enoyl-ACP + H+ + NADH => 6-methyl-heptanoyl-ACP + NAD+ in the cytosol. 6-methyl-trans-hept-2-enoyl-ACPNAD+ oxidoreductase (A-specific) (EC 1.3.1.9), encoded by U53_RS06315.
- 6-methyl-heptanoyl-ACP + H+ + Malonyl-[acyl-carrier protein] => 8-methyl-3-oxo-nonanoyl-ACP + acyl carrier protein + CO2 in the cytosol. 6-methyl-heptanoyl-ACPmalonyl-[acyl-carrier-protein] C-acyltransferase (decarboxylating) (EC 2.3.1.41), encoded by U53_RS06180 and U53_RS06185.
- 8-methyl-3-oxo-nonanoyl-ACP + H+ + NADPH <=> 8-methyl-3-hydroxy-nonanoyl-ACP + NADP+ in the cytosol. 8-methyl-3-oxo-nonanoyl-ACPNADP+ oxidoreductase (EC 1.1.1.100), encoded by U53_RS07675.
- 8-methyl-trans-non-2-enoyl-ACP + H+ + NADH => 8-methyl-nonanoyl-ACP + NAD+ in the cytosol. 8-methyl-trans-non-2-enoyl-ACPNAD+ oxidoreductase (A-specific) (EC 1.3.1.9), encoded by U53_RS06315.
- 8-methyl-nonanoyl-ACP + H+ + Malonyl-[acyl-carrier protein] => 10-methyl-3-oxo-undecanoyl-ACP + acyl carrier protein + CO2 in the cytosol. 8-methyl-nonanoyl-ACPmalonyl-[acyl-carrier-protein] C-acyltransferase (decarboxylating) (EC 2.3.1.41), encoded by U53_RS06180 and U53_RS06185.
- 10-methyl-3-oxo-undecanoyl-ACP + H+ + NADPH <=> 10-methyl-3-hydroxy-undecanoyl-ACP + NADP+ in the cytosol. 10-methyl-3-oxo-undecanoyl-ACPNADP+ oxidoreductase (EC 1.1.1.100), encoded by U53_RS07675.
- 2-methylcrotonoyl-CoA(4-) + H2O <=> (2S,3S)-3-hydroxy-2-methylbutanoyl-CoA(4-) in the cytosol. 2-Methylprop-2-enoyl-CoA (2-Methylbut-2-enoyl-CoA) (EC 4.2.1.17), encoded by U53_RS16115.
- (2S,3S)-3-hydroxy-2-methylbutanoyl-CoA(4-) + NAD+ <=> 2-methylacetoacetyl-CoA(4-) + H+ + NADH in the cytosol. 3-hydroxyacyl-CoA dehydrogenase (2-Methylacetoacetyl-CoA) (EC 1.1.1.35), encoded by (U53_RS13225 or U53_RS16115) and U53_RS16115.
- ATP + CoA + tetradecanoate (n-C14:0) => AMP + Diphosphate + Tetradecanoyl-CoA (n-C14:0CoA) in the cytosol. Fatty-Acid- Coenzyme A Ligase (Tetradecanoate) (EC 6.2.1.3), encoded by U53_RS15855 or U53_RS04335 or U53_RS16125.
- ATP + CoA + Hexadecanoate (n-C16:0) => AMP + Palmitoyl-CoA (n-C16:0CoA) + Diphosphate in the cytosol. C160 Fatty Acid Activation (EC 6.2.1.3), encoded by U53_RS16125 or U53_RS15855 or U53_RS04335.
- ATP + CoA + Hexadecenoate (n-C16:1) <=> AMP + Hexadecenoyl-CoA (n-C16:1CoA) + Diphosphate in the cytosol. Fatty-Acid- Coenzyme A Ligase (Hexadecenoate), encoded by U53_RS04335 or U53_RS15855 or U53_RS16125.
- ATP + CoA + octadecanoate (n-C18:0) => AMP + Diphosphate + Stearoyl-CoA (n-C18:0CoA) in the cytosol. C180 Fatty Acid Activation (EC 6.2.1.3), encoded by U53_RS16125 or U53_RS15855 or U53_RS04335.
- ATP + CoA + octadecenoate (n-C18:1) => AMP + Octadecenoyl-CoA (n-C18:1CoA) + Diphosphate in the cytosol. C181 Fatty Acid Activation (EC 6.2.1.3), encoded by U53_RS04335 or U53_RS15855 or U53_RS16125.
- ATP + CoA + Fatty acid (Anteiso-C15:0) <=> fa4coa,Anteiso-C15:0 CoA Anteisopentadecanoyl-CoA + AMP + Diphosphate in the cytosol. fatty-acid--CoA ligase (ANTEISO15) (EC 6.2.1.3), encoded by U53_RS15855 or U53_RS04335 or U53_RS16125.
- ATP + CoA + Fatty acid (Anteiso-C17:0) <=> fa12coa,Anteiso-C17:0 CoA Anteisoheptadecanoyl-CoA + AMP + Diphosphate in the cytosol. fatty-acid--CoA ligase (ANTEISO17) (EC 6.2.1.3), encoded by U53_RS16125 or U53_RS04335 or U53_RS15855.
- ATP + CoA + Fatty acid (Iso-C14:0) <=> AMP + fa1coa,Iso-C14:0 CoA Isotetradecanoyl-CoA + Diphosphate in the cytosol. fatty-acid--CoA ligase (ISO14) (EC 6.2.1.3), encoded by U53_RS04335 or U53_RS15855 or U53_RS16125.
- ATP + CoA + Fatty acid (Iso-C15:0) <=> AMP + fa3coa,Iso-C15:0 CoA Isopentadecanoyl-CoA + Diphosphate in the cytosol. fatty-acid--CoA ligase (ISO15) (EC 6.2.1.3), encoded by U53_RS15855 or U53_RS04335 or U53_RS16125.
- ATP + CoA + Fatty acid (iso-C16:0) <=> AMP + fa6coa,Iso-C16:0 CoA Isohexadecanoyl-CoA + Diphosphate in the cytosol. fatty-acid--CoA ligase (ISO16) (EC 6.2.1.3), encoded by U53_RS16125 or U53_RS04335 or U53_RS15855.
- ATP + CoA + Fatty acid (Iso-C17:0) <=> AMP + fa11coa, Iso-C17:0 CoA Isoheptadecanoyl-CoA + Diphosphate in the cytosol. fatty-acid--CoA ligase (ISO17) (EC 6.2.1.3), encoded by U53_RS16125 or U53_RS15855 or U53_RS04335.
- Acetoacetyl-CoA + H+ + NADH <=> (S)-3-hydroxybutanoyl-CoA(4-) + NAD+ in the cytosol. 3-hydroxyacyl-CoA dehydrogenase (acetoacetyl-CoA) (EC 1.1.1.35), encoded by (U53_RS13225 or U53_RS16115) and U53_RS16115.
- 3-Oxohexanoyl-CoA + H+ + NADH <=> (S)-3-Hydroxyhexanoyl-CoA + NAD+ in the cytosol. 3-hydroxyacyl-CoA dehydrogenase (3-oxohexanoyl-CoA) (EC 1.1.1.35), encoded by U53_RS16115 and (U53_RS13225 or U53_RS16115).
- 3-Oxooctanoyl-CoA + H+ + NADH <=> (S)-3-Hydroxyoctanoyl-CoA + NAD+ in the cytosol. 3-hydroxyacyl-CoA dehydrogenase (3-oxooctanoyl-CoA) (EC 1.1.1.35), encoded by U53_RS16115 and (U53_RS16115 or U53_RS13225).
- 3-Oxodecanoyl-CoA + H+ + NADH <=> (S)-3-Hydroxydecanoyl-CoA + NAD+ in the cytosol. 3-hydroxyacyl-CoA dehydrogenase (3-oxodecanoyl-CoA) (EC 1.1.1.35), encoded by (U53_RS13225 or U53_RS16115) and U53_RS16115.
- 3-Oxododecanoyl-CoA + H+ + NADH <=> (S)-3-Hydroxydodecanoyl-CoA + NAD+ in the cytosol. 3-hydroxyacyl-CoA dehydrogenase (3-oxododecanoyl-CoA) (EC 1.1.1.35), encoded by U53_RS16115 and (U53_RS13225 or U53_RS16115).
- 3-Oxotetradecanoyl-CoA + H+ + NADH <=> (S)-3-Hydroxytetradecanoyl-CoA + NAD+ in the cytosol. 3-hydroxyacyl-CoA dehydrogenase (3-oxotetradecanoyl-CoA) (EC 1.1.1.35), encoded by (U53_RS16115 or U53_RS13225) and U53_RS16115.
- 3-oxopalmitoyl-CoA(4-) + H+ + NADH <=> (S)-3-Hydroxyhexadecanoyl-CoA + NAD+ in the cytosol. 3-hydroxyacyl-CoA dehydrogenase (3-oxohexadecanoyl-CoA) (EC 1.1.1.35), encoded by (U53_RS13225 or U53_RS16115) and U53_RS16115.
- (3S)-3-Hydroxyadipyl-CoA + NAD+ => H+ + NADH + 3-Oxoadipyl-CoA in the cytosol. 3-hydroxyadipyl-CoA dehydrogenase (NADH) (EC 1.1.1.35), encoded by U53_RS16115 and (U53_RS16115 or U53_RS13225).
- Acetyl-ACP + H+ + Malonyl-[acyl-carrier protein] => acyl carrier protein + Acetoacetyl-ACP + CO2 in the cytosol. beta-ketoacyl-ACP synthase (EC 2.3.1.41), encoded by U53_RS06180 and U53_RS06185.
- Acetoacetyl-ACP + H+ + NADPH <=> (3R)-3-Hydroxyacyl-[acyl-carrier protein] + NADP+ in the cytosol. 3-oxoacyl-[acyl-carrier-protein] reductase (n-C4:0) (EC 1.1.1.100), encoded by U53_RS07675.
- (3R)-3-Hydroxyacyl-[acyl-carrier protein] => But-2-enoyl-[acyl-carrier protein] + H2O in the cytosol. 3-hydroxyacyl-[acyl-carrier-protein] dehydratase (n-C4:0) (EC 4.2.1.59), no gene assigned.
- But-2-enoyl-[acyl-carrier protein] + H+ + NADH => Butyryl-ACP (n-C4:0ACP) + NAD+ in the cytosol. enoyl-[acyl-carrier-protein] reductase (NADH) (n-C4:0) (EC 1.3.1.9), encoded by U53_RS06315.
- Butyryl-ACP (n-C4:0ACP) + H+ + Malonyl-[acyl-carrier protein] => 3-Oxohexanoyl-[acyl-carrier protein] + acyl carrier protein + CO2 in the cytosol. 3-oxoacyl-[acyl-carrier-protein] synthase (n-C6:0) (EC 2.3.1.41), encoded by U53_RS06185 and U53_RS06180.
- 3-Oxohexanoyl-[acyl-carrier protein] + H+ + NADPH <=> (R)-3-Hydroxyhexanoyl-[acyl-carrier protein] + NADP+ in the cytosol. 3-oxoacyl-[acyl-carrier-protein] reductase (n-C6:0) (EC 1.1.1.100), encoded by U53_RS07675.
- (R)-3-Hydroxyhexanoyl-[acyl-carrier protein] => H2O + trans-Hex-2-enoyl-[acyl-carrier protein] in the cytosol. 3-hydroxyacyl-[acyl-carrier-protein] dehydratase (n-C6:0) (EC 4.2.1.59), no gene assigned.
- H+ + NADH + trans-Hex-2-enoyl-[acyl-carrier protein] => Hexanoyl-ACP (n-C6:0ACP) + NAD+ in the cytosol. enoyl-[acyl-carrier-protein] reductase (NADH) (n-C6:0) (EC 1.3.1.9), encoded by U53_RS06315.
- H+ + Hexanoyl-ACP (n-C6:0ACP) + Malonyl-[acyl-carrier protein] => 3-Oxooctanoyl-[acyl-carrier protein] + acyl carrier protein + CO2 in the cytosol. 3-oxoacyl-[acyl-carrier-protein] synthase (n-C8:0) (EC 2.3.1.41), encoded by U53_RS06185 and U53_RS06180.
- 3-Oxooctanoyl-[acyl-carrier protein] + H+ + NADPH <=> (R)-3-Hydroxyoctanoyl-[acyl-carrier protein] + NADP+ in the cytosol. 3-oxoacyl-[acyl-carrier-protein] reductase (n-C8:0) (EC 1.1.1.100), encoded by U53_RS07675.
- (R)-3-Hydroxyoctanoyl-[acyl-carrier protein] => H2O + trans-Oct-2-enoyl-[acyl-carrier protein] in the cytosol. 3-hydroxyacyl-[acyl-carrier-protein] dehydratase (n-C8:0) (EC 4.2.1.59), no gene assigned.
- H+ + NADH + trans-Oct-2-enoyl-[acyl-carrier protein] => NAD+ + Octanoyl-ACP (n-C8:0ACP) in the cytosol. enoyl-[acyl-carrier-protein] reductase (NADH) (n-C8:0) (EC 1.3.1.9), encoded by U53_RS06315.
- H+ + Malonyl-[acyl-carrier protein] + Octanoyl-ACP (n-C8:0ACP) => 3-Oxodecanoyl-[acyl-carrier protein] + acyl carrier protein + CO2 in the cytosol. 3-oxoacyl-[acyl-carrier-protein] synthase (n-C10:0) (EC 2.3.1.41), encoded by U53_RS06180 and U53_RS06185.
- 3-Oxodecanoyl-[acyl-carrier protein] + H+ + NADPH <=> (R)-3-Hydroxydecanoyl-[acyl-carrier protein] + NADP+ in the cytosol. 3-oxoacyl-[acyl-carrier-protein] reductase (n-C10:0) (EC 1.1.1.100), encoded by U53_RS07675.
- (R)-3-Hydroxydecanoyl-[acyl-carrier protein] => H2O + trans-Dec-2-enoyl-[acyl-carrier protein] in the cytosol. 3-hydroxyacyl-[acyl-carrier-protein] dehydratase (n-C10:0) (EC 4.2.1.59), no gene assigned.
- H+ + NADH + trans-Dec-2-enoyl-[acyl-carrier protein] => Decanoyl-ACP (n-C10:0ACP) + NAD+ in the cytosol. enoyl-[acyl-carrier-protein] reductase (NADH) (n-C10:0) (EC 1.3.1.9), encoded by U53_RS06315.
- Decanoyl-ACP (n-C10:0ACP) + H+ + Malonyl-[acyl-carrier protein] => 3-Oxododecanoyl-[acyl-carrier protein] + acyl carrier protein + CO2 in the cytosol. 3-oxoacyl-[acyl-carrier-protein] synthase (n-C12:0) (EC 2.3.1.41), encoded by U53_RS06185 and U53_RS06180.
- 3-Oxododecanoyl-[acyl-carrier protein] + H+ + NADPH <=> (R)-3-Hydroxydodecanoyl-[acyl-carrier protein] + NADP+ in the cytosol. 3-oxoacyl-[acyl-carrier-protein] reductase (n-C12:0) (EC 1.1.1.100), encoded by U53_RS07675.
- (R)-3-Hydroxydodecanoyl-[acyl-carrier protein] => H2O + trans-Dodec-2-enoyl-[acyl-carrier protein] in the cytosol. 3-hydroxyacyl-[acyl-carrier-protein] dehydratase (n-C12:0) (EC 4.2.1.59), no gene assigned.
- H+ + NADH + trans-Dodec-2-enoyl-[acyl-carrier protein] => Dodecanoyl-ACP (n-C12:0ACP) + NAD+ in the cytosol. enoyl-[acyl-carrier-protein] reductase (NADH) (n-C12:0) (EC 1.3.1.9), encoded by U53_RS06315.
- Dodecanoyl-ACP (n-C12:0ACP) + H+ + Malonyl-[acyl-carrier protein] => 3-Oxotetradecanoyl-[acyl-carrier protein] + acyl carrier protein + CO2 in the cytosol. 3-oxoacyl-[acyl-carrier-protein] synthase (n-C14:0) (EC 2.3.1.41), encoded by U53_RS06185 and U53_RS06180.
- 3-Oxotetradecanoyl-[acyl-carrier protein] + H+ + NADPH <=> (R)-3-Hydroxytetradecanoyl-[acyl-carrier protein] + NADP+ in the cytosol. 3-oxoacyl-[acyl-carrier-protein] reductase (n-C14:0) (EC 1.1.1.100), encoded by U53_RS07675.
- (R)-3-Hydroxytetradecanoyl-[acyl-carrier protein] => H2O + trans-Tetradec-2-enoyl-[acyl-carrier protein] in the cytosol. 3-hydroxyacyl-[acyl-carrier-protein] dehydratase (n-C14:0) (EC 4.2.1.59), no gene assigned.
- H+ + NADH + trans-Tetradec-2-enoyl-[acyl-carrier protein] => Myristoyl-ACP (n-C14:0ACP) + NAD+ in the cytosol. enoyl-[acyl-carrier-protein] reductase (NADH) (n-C14:0) (EC 1.3.1.9), encoded by U53_RS06315.
- H+ + Malonyl-[acyl-carrier protein] + Myristoyl-ACP (n-C14:0ACP) => 3-Oxohexadecanoyl-[acyl-carrier protein] + acyl carrier protein + CO2 in the cytosol. 3-oxoacyl-[acyl-carrier-protein] synthase (n-C16:0) (EC 2.3.1.41), encoded by U53_RS06180 and U53_RS06185.
- 3-Oxohexadecanoyl-[acyl-carrier protein] + H+ + NADPH <=> R-3-hydroxypalmitoyl-[acyl-carrier protein] + NADP+ in the cytosol. 3-oxoacyl-[acyl-carrier-protein] reductase (n-C16:0) (EC 1.1.1.100), encoded by U53_RS07675.
- R-3-hydroxypalmitoyl-[acyl-carrier protein] => H2O + trans-Hexadec-2-enoyl-[acyl-carrier protein] in the cytosol. 3-hydroxyacyl-[acyl-carrier-protein] dehydratase (n-C16:0) (EC 4.2.1.59), no gene assigned.
- H+ + NADH + trans-Hexadec-2-enoyl-[acyl-carrier protein] => NAD+ + Palmitoyl-ACP (n-C16:0ACP) in the cytosol. enoyl-[acyl-carrier-protein] reductase (NADH) (n-C16:0) (EC 1.3.1.9), encoded by U53_RS06315.
- H+ + Malonyl-[acyl-carrier protein] + Palmitoyl-ACP (n-C16:0ACP) => 3-Oxooctadecanoyl-[acyl-carrier protein] + acyl carrier protein + CO2 in the cytosol. 3-oxoacyl-[acyl-carrier-protein] synthase (n-C18:0) (EC 2.3.1.41), encoded by U53_RS06180 and U53_RS06185.
- 3-Oxooctadecanoyl-[acyl-carrier protein] + H+ + NADPH <=> (R)-3-Hydroxyoctadecanoyl-[acyl-carrier protein] + NADP+ in the cytosol. 3-oxoacyl-[acyl-carrier-protein] reductase (n-C18:0) (EC 1.1.1.100), encoded by U53_RS07675.
- (R)-3-Hydroxyoctadecanoyl-[acyl-carrier protein] => H2O + trans-octadec-2-enoyl-[acyl-carrier protein] in the cytosol. 3-hydroxyacyl-[acyl-carrier-protein] dehydratase (n-C18:0) (EC 4.2.1.59), no gene assigned.
- H+ + NADH + trans-octadec-2-enoyl-[acyl-carrier protein] => NAD+ + Octadecanoyl-ACP (n-C18:0ACP) in the cytosol. enoyl-[acyl-carrier-protein] reductase (NADH) (n-C18:0) (EC 1.3.1.9), encoded by U53_RS06315.